iGC535_Pyruvate (abzuniga22/gem3): Reactions with no subsystem
Organism: Nitrosomonas europaea
23 reactions and 25 genes.

- H2O + O-Phospho-4-hydroxy-L-threonine => 4-Hydroxy-L-threonine + Phosphate in the cytosol. 4-Hydroxy-L-threonine synthase (EC 4.2.3, 4.2.3.1), encoded by ALW85_RS12355.
- R R 2 3 Butanediol + NAD+ <=> R Acetoin + H+ + NADH in the cytosol. R R  butanediol dehydrogenase (EC 1.1.1.4), encoded by ALW85_RS08600.
- ATP + CMP <=> ADP + CDP in the cytosol. Cytidylate kinase (CMP) (EC 2.7.4.14, 2.7.4.25), encoded by ALW85_RS10210.
- ATP + DCMP <=> ADP + DCDP in the cytosol. Cytidylate kinase (dCMP) (EC 2.7.4.13, 2.7.4.14, 2.7.4.25), encoded by ALW85_RS07450.
- ATP + CoA + Tetradecanoate (n-C14:0) <=> AMP + Diphosphate + Tetradecanoyl-CoA (n-C14:0CoA) in the cytosol. Fatty acid  CoA ligase  tetradecanoate, encoded by (ALW85_RS05840) or (ALW85_RS12250) or (ALW85_RS11680) or (ALW85_RS08090).
- Sedoheptulose 1,7-bisphosphate <=> Dihydroxyacetone phosphate + D-Erythrose 4-phosphate in the cytosol. Sedoheptulose 1,7-bisphosphate D-glyceraldehyde-3-phosphate-lyase (EC 4.1.2, 4.1.2.13), encoded by ALW85_RS01710.
- L-Serine + 5,6,7,8-Tetrahydrofolate <=> Glycine + H2O + 5,10-Methylenetetrahydrofolate in the cytosol. Glycine hydroxymethyltransferase, reversible (EC 2.1.2.1), encoded by ALW85_RS07500.
- DUMP + 5,10-Methylenetetrahydrofolate => 7,8-Dihydrofolate + DTMP in the cytosol. Thymidylate synthase (EC 2.1.1.45), encoded by ALW85_RS02995.
- ATP + DTMP <=> ADP + DTDP in the cytosol. DTMP kinase (EC 2.7.4.12, 2.7.4.13, 2.7.4.9), encoded by ALW85_RS11385.
- GTP + 3 H2O => 2 5 Diamino 6 hydroxy 4 5 phosphoribosylamino pyrimidine + Formate + 2 H+ + Diphosphate in the cytosol. GTP cyclohydrolase II, encoded by ALW85_RS13330.
- D-Lactate + NAD+ <=> H+ + NADH + Pyruvate in the cytosol. D-lactate dehydrogenase (EC 1.1.1.28), encoded by (ALW85_RS04705) or (ALW85_RS05260).
- H2O + Diphosphate => H+ + 2 Phosphate in the cytosol. Inorganic diphosphatase (EC 3.6.1.1), encoded by ALW85_RS10070.
- Phosphate + Propanoyl-CoA => CoA + Propanoyl phosphate in the cytosol. Phosphate acetyltransferase (EC 2.3.1.222, 2.3.1.8), encoded by ALW85_RS01575.
- ADP + Propanoyl phosphate <=> ATP + Propionate (n-C3:0) in the cytosol. Propionate kinase (EC 2.7.2.15), encoded by ALW85_RS11140.
- Reduced thioredoxin + UDP => DUDP + H2O + Oxidized thioredoxin in the cytosol. Ribonucleoside-diphosphate reductase (UDP) (EC 1.17.4.1), encoded by (ALW85_RS12620) and (ALW85_RS12625).
- ATP + Reduced thioredoxin => DATP + H2O + Oxidized thioredoxin in the cytosol. Ribonucleoside triphosphate reductase  ATP (EC 1.17.4.2), encoded by ALW85_RS05390.
- DATP + GMP <=> DADP + GDP in the cytosol. Guanylate kinase  GMPdATP (EC 2.7.4.8), encoded by ALW85_RS11780.
- GTP + Reduced thioredoxin => DGTP + H2O + Oxidized thioredoxin in the cytosol. Ribonucleoside triphosphate reductase  GTP (EC 1.17.4.2), encoded by ALW85_RS05390.
- CTP + Reduced thioredoxin => DCTP + H2O + Oxidized thioredoxin in the cytosol. Ribonucleoside triphosphate reductase  CTP (EC 1.17.4.2), encoded by ALW85_RS05390.
- ATP + Deamino-NAD+ + Ammonium => AMP + H+ + NAD+ + Diphosphate in the cytosol. NAD synthase (nh3) (EC 6.3.1.5, 6.3.5.1), encoded by ALW85_RS09870. Reaction included by getModelFromHomology
- Urea [exit] <=> Urea [periplasm]. Urea transport via diffusion (extracellular to periplasm), encoded by ALW85_RS05510. Reaction included by getModelFromHomology
- Urea [periplasm] <=> Urea [cytosol]. Urea transport via facilitate diffusion (periplasm), encoded by ALW85_RS05510. Reaction included by getModelFromHomology
- S-Adenosyl-L-methionine + 8-Amino-7-oxononanoate <=> 7,8-Diaminononanoate + S-Adenosyl-4-methylthio-2-oxobutanoate in the cytosol. Adenosylmethionine-8-amino-7-oxononanoate transaminase (EC 2.6.1.62), encoded by ALW85_RS00145.